Lactobacillus mucosae strain KHPC15 (Tjmoutinho/Lactobacillus): Starch and sucrose metabolism
Organism: Limosilactobacillus mucosae
10 reactions and 7 genes.
The model file names no subsystems; reactions are grouped by the subsystem or pathway that their identifiers have in BiGG, VMH, KEGG or MetaCyc, so a group may be only a fragment of its pathway.

1. alpha,alpha-Trehalose:orthophosphate beta-D-glucosyltransferase, EC 2.4.1.64
   Phosphate + TRHL ⇌ D-Glucose + beta-D-Glucose 1-phosphate  (cytosol)
   Genes: 97478_._22_._peg_._837

2. Maltose:phosphate 1-beta-D-glucosyltransferase, EC 2.4.1.8
   Phosphate + Maltose ⇌ D-Glucose + beta-D-Glucose 1-phosphate  (cytosol)
   Genes: 97478_._22_._peg_._837

3. Maltodextrin glucosidase (maltotriose), EC 2.4.1.8, 3.2.1.20
   H2O + Amylotriose ⇌ D-Glucose + Maltose  (cytosol)
   Genes: 97478_._22_._peg_._1650

4. Dextrin 6-alpha-D-glucanohydrolase, EC 3.2.1.33
   H2O + Starch ⇌ D-Glucose + Amylose  (cytosol)
   Genes: 97478_._22_._peg_._1558

5. maltose glucohydrolase, EC 3.2.1.20
   H2O + Maltose → 2 D-Glucose  (cytosol)
   Genes: 97478_._22_._peg_._1650

6. beta-D-Glucose 1-phosphate 1,6-phosphomutase, EC 5.4.2.6
   beta-D-Glucose 1-phosphate ⇌ beta-D-Glucose 6-phosphate  (cytosol)
   Genes: 97478_._22_._peg_._836 or 97478_._22_._peg_._836

7. cellobiose glucohydrolase, EC 3.2.1.21
   H2O + CELB → 2 beta-D-Glucose  (cytosol)
   Genes: 97478_._22_._peg_._462

8. cellobiose glucohydrolase, EC 3.2.1.21, 3.2.1.74
   H2O + CELB → 2 D-Glucose  (cytosol)
   Genes: 97478_._22_._peg_._462

9. sucrose:phosphate alpha-D-glucosyltransferase, EC 2.4.1.7
   Phosphate + Sucrose ⇌ D-Fructose + Glucose-1-phosphate  (cytosol)
   Genes: 97478_._22_._peg_._1094

10. ATP:alpha-D-glucose-1-phosphate adenylyltransferase, EC 2.7.7.27
   ATP + Glucose-1-phosphate ⇌ PPi + ADPglucose  (cytosol)
   Genes: 97478_._22_._peg_._746

Genes: 97478_._22_._peg_._1650, 97478_._22_._peg_._746, 97478_._22_._peg_._837, 97478_._22_._peg_._462, 97478_._22_._peg_._836, 97478_._22_._peg_._1558, 97478_._22_._peg_._1094